One subsystem of Genome-scale model of Yarrowia lipolytica W29 (yhong075-sketch/iyali26_gem), a genome-scale metabolic model of Yarrowia lipolytica: 3 reactions and 7 genes.

- H2O + NAD + omega-oxo-hexadecanoate => H+_p+1 + NADH + Hexadecanedioate in the cytoplasm. Aldehyde dehydrogenase (hydroxy-hexadecanoate), encoded by YALI1_B02194g and YALI1_E18480g and COBRAProtein947 and YALI1_F31215g. MetaNetX MNXR157416.
- H+_p+1 + NADPH + oxygen + palmitate => H2O + NADP(+)_C21H28N7O17P3 + omega-hydroxy-hexadecanoate in the cytoplasm. Hexadecanoate hydroxylase (EC 1.6.2.4), encoded by YALI1_F02132g and YALI1_D05474g.
- oxygen + omega-hydroxy-hexadecanoate => hydrogen peroxide + omega-oxo-hexadecanoate in the cytoplasm. Fatty alcohol oxidase (hexadecanoate) (EC 1.1.3.13), encoded by YALI1_B18572g. MetaNetX MNXR175276.

Genes: YALI1_B02194g, YALI1_E18480g, COBRAProtein947, YALI1_F31215g, YALI1_F02132g, YALI1_D05474g, YALI1_B18572g

Subsystem: Dicarboxylic acid biosynthesis (C16DCA)